Cardiolipin Biosynthesis CL(18:0/18:2(9Z,12Z)/18:4(6Z,9Z,12Z,15Z)/18:1(9Z)) (SMP0290077)

Organism: Mus musculus
Category: Metabolite Pathway / Metabolic

Summary
Cardiolipin (CL) is an important component of the inner mitochondrial membrane where it constitutes about 20% of the total lipid composition. It is essential for the optimal function of numerous enzymes that are involved in mitochondrial energy metabolism (Wikipedia). Cardiolipin biosynthesis occurs mainly in the mitochondria, but there also exists an alternative synthesis route for CDP-diacylglycerol that takes place in the endoplasmic reticulum. This second route may supplement this pathway. All membrane-localized enzymes are coloured dark green in the image. First, dihydroxyacetone phosphate (or glycerone phosphate) from glycolysis is used by the cytosolic enzyme glycerol-3-phosphate dehydrogenase [NAD(+)] to synthesize sn-glycerol 3-phosphate. Second, the mitochondrial outer membrane enzyme glycerol-3-phosphate acyltransferase esterifies an acyl-group to the sn-1 position of sn-glycerol 3-phosphate to form 1-acyl-sn-glycerol 3-phosphate (lysophosphatidic acid or LPA). Third, the enzyme 1-acyl-sn-glycerol-3-phosphate acyltransferase converts LPA into phosphatidic acid (PA or 1,2-diacyl-sn-glycerol 3-phosphate) by esterifying an acyl-group to the sn-2 position of the glycerol backbone. PA is then transferred to the inner mitochondrial membrane to continue cardiolipin synthesis. Fourth, magnesium-dependent phosphatidate cytidylyltransferase catalyzes the conversion of PA into CDP-diacylglycerol. Fifth, CDP-diacylglycerol--glycerol-3-phosphate 3-phosphatidyltransferase synthesizes phosphatidylglycerophosphate (PGP). Sixth, phosphatidylglycerophosphatase and protein-tyrosine phosphatase dephosphorylates PGP to form phosphatidylglycerol (PG). Last, cardiolipin synthase catalyzes the synthesis of cardiolipin by transferring a phosphatidyl group from a second CDP-diacylglycerol to PG. It requires a divalent metal cation cofactor.

References
PMID 3027100, PMID 3755721, PMID 3015943, PMID 1721057, PMID 16682971, PMID 16141072